Cardiolipin Biosynthesis CL(20:5(5Z,8Z,11Z,14Z,17Z)/20:2(11Z,14Z)/20:2(11Z,14Z)/16:1(9Z)) (SMP0247258)

Organism: Homo sapiens
Category: Metabolite Pathway / Metabolic

Summary:
Cardiolipin (CL) is an important component of the inner mitochondrial membrane where it constitutes about 20% of the total lipid composition. It is essential for the optimal function of numerous enzymes that are involved in mitochondrial energy metabolism (Wikipedia). Cardiolipin biosynthesis occurs mainly in the mitochondria, but there also exists an alternative synthesis route for CDP-diacylglycerol that takes place in the endoplasmic reticulum. This second route may supplement this pathway. All membrane-localized enzymes are coloured dark green in the image. First, dihydroxyacetone phosphate (or glycerone phosphate) from glycolysis is used by the cytosolic enzyme glycerol-3-phosphate dehydrogenase [NAD(+)] to synthesize sn-glycerol 3-phosphate. Second, the mitochondrial outer membrane enzyme glycerol-3-phosphate acyltransferase esterifies an acyl-group to the sn-1 position of sn-glycerol 3-phosphate to form 1-acyl-sn-glycerol 3-phosphate (lysophosphatidic acid or LPA). Third, the enzyme 1-acyl-sn-glycerol-3-phosphate acyltransferase converts LPA into phosphatidic acid (PA or 1,2-diacyl-sn-glycerol 3-phosphate) by esterifying an acyl-group to the sn-2 position of the glycerol backbone. PA is then transferred to the inner mitochondrial membrane to continue cardiolipin synthesis. Fourth, magnesium-dependent phosphatidate cytidylyltransferase catalyzes the conversion of PA into CDP-diacylglycerol. Fifth, CDP-diacylglycerol--glycerol-3-phosphate 3-phosphatidyltransferase synthesizes phosphatidylglycerophosphate (PGP). Sixth, phosphatidylglycerophosphatase and protein-tyrosine phosphatase dephosphorylates PGP to form phosphatidylglycerol (PG). Last, cardiolipin synthase catalyzes the synthesis of cardiolipin by transferring a phosphatidyl group from a second CDP-diacylglycerol to PG. It requires a divalent metal cation cofactor.

Reactions among these elements:
1. Dihydroxyacetone phosphate + NADH => Glycerol 3-phosphate + NAD; catalyst: Glycerol-3-phosphate dehydrogenase [NAD(+)], cytoplasmic (GPD1)
2. Eicosapentaenoyl-CoA + Glycerol 3-phosphate => Coenzyme A + LysoPA(20:5(5Z,8Z,11Z,14Z,17Z)/0:0); catalyst: Glycerol-3-phosphate acyltransferase (GPAM)

Proteins:
Glycerol-3-phosphate dehydrogenase [NAD(+)], cytoplasmic (GPD1, P21695); 1-Acyl-sn-glycerol-3-phosphate acyltransferase epsilon (AGPAT5, Q9NUQ2); Phosphatidate cytidylyltransferase 2 (CDS2, O95674); CDP-diacylglycerol--glycerol-3-phosphate 3-phosphatidyltransferase, mitochondrial (PGS1, Q32NB8); Phosphatidylglycerophosphatase and protein-tyrosine phosphatase 1 (PTPMT1, Q8WUK0); Cardiolipin synthase (CRLS1, Q9UJA2); Glycerol-3-phosphate acyltransferase

Genes in the diagram:
GPAM

Metabolites:
Coenzyme A; Cytidine monophosphate; Cytidine triphosphate; Dihydroxyacetone phosphate; Eicosadienoyl-CoA; Eicosapentaenoyl-CoA; Glycerol 3-phosphate; Hydrogen Ion; LysoPA(20:5(5Z,8Z,11Z,14Z,17Z)/0:0); NAD; NADH; PA(20:5(5Z,8Z,11Z,14Z,17Z)/20:2(11Z,14Z)); PG(16:0/16:0); Phosphate; Pyrophosphate; Water

References:
PMID 16678169, PMID 21173190, PMID 22409430, PMID 16460752, PMID 24549054, PMID 7772607, PMID 14702039, PMID 17974005